AGORA2 Salmonella enterica subsp enterica serovar Montevideo str 80959 06: Transport, periplasmatic (part 3 of 6)
Organism: Salmonella enterica subsp enterica serovar Montevideo str 80959 06
1074 reactions.

reaction | equation | compartment | EC | gene rule | PMID
cytosine diffusion extracellular to periplasm | cytosine [extracellular space] <-> cytosine [periplasm] | several | - | - | -
cytosine transport in via proton symport, periplasmatic | cytosine [periplasm] + H+ [periplasm] -> cytosine [cytosol] + H+ [cytosol] | several | - | - | -
crotonobetaine diffusion extracellular to periplasm | crotonobetaine [extracellular space] <-> crotonobetaine [periplasm] | several | - | - | -
Crotonobetaine transport, periplasmatic | crotonobetaine [cytosol] -> crotonobetaine [periplasm] | several | - | - | -
Cu2+ diffusion extracellular to periplasm | Cu2+ [extracellular space] <-> Cu2+ [periplasm] | several | - | - | -
Copper transport via ABC system, periplasmatic | ATP [cytosol] + Cu2+ [periplasm] + H2O [cytosol] -> ADP [cytosol] + Cu2+ [cytosol] + H+ [cytosol] + phosphate [cytosol] | several | - | - | -
Copper export via ATPase, periplasmatic | ATP [cytosol] + Cu2+ [cytosol] + H2O [cytosol] -> ADP [cytosol] + Cu2+ [periplasm] + H+ [cytosol] + phosphate [cytosol] | several | - | - | -
cerivastatin-M1-glucuronide diffusion extracellular to periplasm | cerivastatin-M1-glucuronide [extracellular space] <-> cerivastatin-M1-glucuronide [periplasm] | several | - | - | -
Glucuronate transport in via proton symport cerivastatin-M1-glucuronide, periplasmatic | cerivastatin-M1-glucuronide [periplasm] + H+ [periplasm] -> cerivastatin-M1-glucuronide [cytosol] + H+ [cytosol] | several | - | - | -
cerivastatin-M23-glucuronide diffusion extracellular to periplasm | cerivastatin-M23-glucuronide [extracellular space] <-> cerivastatin-M23-glucuronide [periplasm] | several | - | - | -
Glucuronate transport in via proton symport cerivastatin-M23-glucuronide, periplasmatic | cerivastatin-M23-glucuronide [periplasm] + H+ [periplasm] -> cerivastatin-M23-glucuronide [cytosol] + H+ [cytosol] | several | - | - | -
L-cysteine diffusion extracellular to periplasm | L-cysteine [extracellular space] <-> L-cysteine [periplasm] | several | - | - | -
L-cysteine reversible transport via proton symport, periplasmatic | L-cysteine [periplasm] + H+ [periplasm] <-> L-cysteine [cytosol] + H+ [cytosol] | several | - | - | -
Cytidine diffusion extracellular to periplasm | Cytidine [extracellular space] <-> Cytidine [periplasm] | several | - | - | -
Cytidine Transport in via Proton Symport, Reversible, periplasmatic | Cytidine [periplasm] + H+ [periplasm] <-> Cytidine [cytosol] + H+ [cytosol] | several | - | - | -
Clonazepam diffusion extracellular to periplasm | Clonazepam [extracellular space] <-> Clonazepam [periplasm] | several | - | - | -
Deaminated Amiodarone Glucuronide (M14) diffusion extracellular to periplasm | Deaminated Amiodarone Glucuronide (M14) [extracellular space] <-> Deaminated Amiodarone Glucuronide (M14) [periplasm] | several | - | - | -
Glucuronate transport in via proton symport Deaminated Amiodarone Glucuronide (M14), periplasmatic | Deaminated Amiodarone Glucuronide (M14) [periplasm] + H+ [periplasm] -> Deaminated Amiodarone Glucuronide (M14) [cytosol] + H+ [cytosol] | several | - | - | -
beta-glucuronidase reaction product export Deaminated Amiodarone (M5), periplasmatic | Deaminated Amiodarone (M5) [cytosol] -> Deaminated Amiodarone (M5) [periplasm] | several | - | - | -
Deaminated Amiodarone (M5) diffusion extracellular to periplasm | Deaminated Amiodarone (M5) [extracellular space] <-> Deaminated Amiodarone (M5) [periplasm] | several | - | - | -
2-deoxyadenosine diffusion extracellular to periplasm | 2-deoxyadenosine [extracellular space] <-> 2-deoxyadenosine [periplasm] | several | - | - | -
deoxyadenosine transport in via proton symport reversible, periplasmatic | 2-deoxyadenosine [periplasm] + H+ [periplasm] <-> 2-deoxyadenosine [cytosol] + H+ [cytosol] | several | - | - | -
Diclofenac Acyl Glucuronide diffusion extracellular to periplasm | Diclofenac Acyl Glucuronide [extracellular space] <-> Diclofenac Acyl Glucuronide [periplasm] | several | - | - | -
Glucuronate transport in via proton symport Diclofenac Acyl Glucuronide, periplasmatic | Diclofenac Acyl Glucuronide [periplasm] + H+ [periplasm] -> Diclofenac Acyl Glucuronide [cytosol] + H+ [cytosol] | several | - | - | -
beta-glucuronidase reaction product export Diclofenac, periplasmatic | Diclofenac [cytosol] -> Diclofenac [periplasm] | several | - | - | -
Diclofenac diffusion extracellular to periplasm | Diclofenac [extracellular space] <-> Diclofenac [periplasm] | several | - | - | -
Deoxycytidine diffusion extracellular to periplasm | Deoxycytidine [extracellular space] <-> Deoxycytidine [periplasm] | several | - | - | -
deoxycytidine transport in via proton symport reversible, periplasmatic | Deoxycytidine [periplasm] + H+ [periplasm] <-> Deoxycytidine [cytosol] + H+ [cytosol] | several | - | - | -
Di-N-Desethylamiodarone Glucuronide Conjugate (DDEA_Glc)  diffusion extracellular to periplasm | Di-N-Desethylamiodarone Glucuronide Conjugate (DDEA_Glc) [extracellular space] <-> Di-N-Desethylamiodarone Glucuronide Conjugate (DDEA_Glc) [periplasm] | several | - | - | -
Glucuronate transport in via proton symport Di-N-Desethylamiodarone Glucuronide Conjugate (DDEA_Glc), periplasmatic | Di-N-Desethylamiodarone Glucuronide Conjugate (DDEA_Glc) [periplasm] + H+ [periplasm] -> Di-N-Desethylamiodarone Glucuronide Conjugate (DDEA_Glc) [cytosol] + H+ [cytosol] | several | - | - | -
beta-glucuronidase reaction product export Di-N-Desethylamiodarone (DDEA), periplasmatic | Di-N-Desethylamiodarone (DDEA) [cytosol] -> Di-N-Desethylamiodarone (DDEA) [periplasm] | several | - | - | -
Di-N-Desethylamiodarone (DDEA)  diffusion extracellular to periplasm | Di-N-Desethylamiodarone (DDEA) [extracellular space] <-> Di-N-Desethylamiodarone (DDEA) [periplasm] | several | - | - | -
Desmethylastemozole Glucuronide diffusion extracellular to periplasm | Desmethylastemozole Glucuronide [extracellular space] <-> Desmethylastemozole Glucuronide [periplasm] | several | - | - | -
Glucuronate transport in via proton symport Desmethylastemozole Glucuronide, periplasmatic | Desmethylastemozole Glucuronide [periplasm] + H+ [periplasm] -> Desmethylastemozole Glucuronide [cytosol] + H+ [cytosol] | several | - | - | -
beta-glucuronidase reaction product export Desmethylastemizole, periplasmatic | Desmethylastemizole [cytosol] -> Desmethylastemizole [periplasm] | several | - | - | -
Desmethylastemizole diffusion extracellular to periplasm | Desmethylastemizole [extracellular space] <-> Desmethylastemizole [periplasm] | several | - | - | -
Gemcitabine diffusion extracellular to periplasm | Gemcitabine [extracellular space] <-> Gemcitabine [periplasm] | several | - | - | -
Cytidine Deaminase (Gemcitabine), periplasmatic | Gemcitabine + H2O + H+ -> 2,2-Difluorodeoxyuridine + Ammonium | periplasm | - | - | -
2,2-Difluorodeoxyuridine diffusion extracellular to periplasm | 2,2-Difluorodeoxyuridine [extracellular space] <-> 2,2-Difluorodeoxyuridine [periplasm] | several | - | - | -
Deoxyguanosine diffusion extracellular to periplasm | Deoxyguanosine [extracellular space] <-> Deoxyguanosine [periplasm] | several | - | - | -
deoxyguanosine transport in via proton symport, periplasmatic | Deoxyguanosine [periplasm] + H+ [periplasm] -> Deoxyguanosine [cytosol] + H+ [cytosol] | several | - | - | -
5,6-Dihydro-5-fluorouracil diffusion extracellular to periplasm | 5,6-Dihydro-5-fluorouracil [extracellular space] <-> 5,6-Dihydro-5-fluorouracil [periplasm] | several | - | - | -
5,6-Dihydro 5-Fluoro Uracil Transport via Faciliated Diffusion, periplasmatic | 5,6-Dihydro-5-fluorouracil [periplasm] <-> 5,6-Dihydro-5-fluorouracil [cytosol] | several | - | - | -
Digoxin 16-Glucuronide diffusion extracellular to periplasm | Digoxin 16-Glucuronide [extracellular space] <-> Digoxin 16-Glucuronide [periplasm] | several | - | - | -
Glucuronate transport in via proton symport Digoxin 16-Glucuronide, periplasmatic | Digoxin 16-Glucuronide [periplasm] + H+ [periplasm] -> Digoxin 16-Glucuronide [cytosol] + H+ [cytosol] | several | - | - | -
beta-glucuronidase reaction product export Digoxin, periplasmatic | Digoxin [cytosol] -> Digoxin [periplasm] | several | - | - | -
Digoxin diffusion extracellular to periplasm | Digoxin [extracellular space] <-> Digoxin [periplasm] | several | - | - | -
Deoxyinosine diffusion extracellular to periplasm | Deoxyinosine [extracellular space] <-> Deoxyinosine [periplasm] | several | - | - | -
deoxyinosine transport in via proton symport, periplasmatic | Deoxyinosine [periplasm] + H+ [periplasm] -> Deoxyinosine [cytosol] + H+ [cytosol] | several | - | - | -
Deleobuvir Glucuronide diffusion extracellular to periplasm | Deleobuvir Glucuronide [extracellular space] <-> Deleobuvir Glucuronide [periplasm] | several | - | - | -
Glucuronate transport in via proton symport Deleobuvir Glucuronide, periplasmatic | Deleobuvir Glucuronide [periplasm] + H+ [periplasm] -> Deleobuvir Glucuronide [cytosol] + H+ [cytosol] | several | - | - | -
beta-glucuronidase reaction product export Deleobuvir, periplasmatic | Deleobuvir [cytosol] -> Deleobuvir [periplasm] | several | - | - | -
Deleobuvir diffusion extracellular to periplasm | Deleobuvir [extracellular space] <-> Deleobuvir [periplasm] | several | - | - | -
Dimethyl sulfoxide diffusion extracellular to periplasm | Dimethyl sulfoxide [extracellular space] <-> Dimethyl sulfoxide [periplasm] | several | - | - | -
Dimethyl sulfide diffusion extracellular to periplasm | Dimethyl sulfide [extracellular space] <-> Dimethyl sulfide [periplasm] | several | - | - | -
beta-glucuronidase reaction product export 5-O-Desmethyl Donepezil, periplasmatic | 5-O-Desmethyl Donepezil [cytosol] -> 5-O-Desmethyl Donepezil [periplasm] | several | - | - | -
5-O-Desmethyl Donepezil diffusion extracellular to periplasm | 5-O-Desmethyl Donepezil [extracellular space] <-> 5-O-Desmethyl Donepezil [periplasm] | several | - | - | -
beta-glucuronidase reaction product export 6-O-Desmethyldonepezil, periplasmatic | 6-O-Desmethyldonepezil [cytosol] -> 6-O-Desmethyldonepezil [periplasm] | several | - | - | -
6-O-Desmethyldonepezil diffusion extracellular to periplasm | 6-O-Desmethyldonepezil [extracellular space] <-> 6-O-Desmethyldonepezil [periplasm] | several | - | - | -
Donepezil Metabolite M11 diffusion extracellular to periplasm | Donepezil Metabolite M11 [extracellular space] <-> Donepezil Metabolite M11 [periplasm] | several | - | - | -
Glucuronate transport in via proton symport Donepezil Metabolite M11, periplasmatic | Donepezil Metabolite M11 [periplasm] + H+ [periplasm] -> Donepezil Metabolite M11 [cytosol] + H+ [cytosol] | several | - | - | -
Donepezil Metabolite M12 diffusion extracellular to periplasm | Donepezil Metabolite M12 [extracellular space] <-> Donepezil Metabolite M12 [periplasm] | several | - | - | -
Glucuronate transport in via proton symport Donepezil Metabolite M12, periplasmatic | Donepezil Metabolite M12 [periplasm] + H+ [periplasm] -> Donepezil Metabolite M12 [cytosol] + H+ [cytosol] | several | - | - | -
Donepezil Metabolite M13 diffusion extracellular to periplasm | Donepezil Metabolite M13 [extracellular space] <-> Donepezil Metabolite M13 [periplasm] | several | - | - | -
Glucuronate transport in via proton symport Donepezil Metabolite M13, periplasmatic | Donepezil Metabolite M13 [periplasm] + H+ [periplasm] -> Donepezil Metabolite M13 [cytosol] + H+ [cytosol] | several | - | - | -
Donepezil Metabolite M14 diffusion extracellular to periplasm | Donepezil Metabolite M14 [extracellular space] <-> Donepezil Metabolite M14 [periplasm] | several | - | - | -
Glucuronate transport in via proton symport Donepezil Metabolite M14, periplasmatic | Donepezil Metabolite M14 [periplasm] + H+ [periplasm] -> Donepezil Metabolite M14 [cytosol] + H+ [cytosol] | several | - | - | -
beta-glucuronidase reaction product export Donepezil Metabolite M9, periplasmatic | Donepezil Metabolite M9 [cytosol] -> Donepezil Metabolite M9 [periplasm] | several | - | - | -
Donepezil Metabolite M9 diffusion extracellular to periplasm | Donepezil Metabolite M9 [extracellular space] <-> Donepezil Metabolite M9 [periplasm] | several | - | - | -
Etravarine Dihydroxylated Glucuronide diffusion extracellular to periplasm | Etravarine Dihydroxylated Glucuronide [extracellular space] <-> Etravarine Dihydroxylated Glucuronide [periplasm] | several | - | - | -
Glucuronate transport in via proton symport Etravarine Dihydroxylated Glucuronide, periplasmatic | Etravarine Dihydroxylated Glucuronide [periplasm] + H+ [periplasm] -> Etravarine Dihydroxylated Glucuronide [cytosol] + H+ [cytosol] | several | - | - | -
beta-glucuronidase reaction product export Etravarine Dihydroxylated (M4  M5  M6), periplasmatic | Etravarine Dihydroxylated (M4, M5, M6) [cytosol] -> Etravarine Dihydroxylated (M4, M5, M6) [periplasm] | several | - | - | -
Etravarine Dihydroxylated (M4, M5, M6) diffusion extracellular to periplasm | Etravarine Dihydroxylated (M4, M5, M6) [extracellular space] <-> Etravarine Dihydroxylated (M4, M5, M6) [periplasm] | several | - | - | -
Dihydroxyvoriconazole Glucuronide diffusion extracellular to periplasm | Dihydroxyvoriconazole Glucuronide [extracellular space] <-> Dihydroxyvoriconazole Glucuronide [periplasm] | several | - | - | -
Glucuronate transport in via proton symport Dihydroxyvoriconazole Glucuronide, periplasmatic | Dihydroxyvoriconazole Glucuronide [periplasm] + H+ [periplasm] -> Dihydroxyvoriconazole Glucuronide [cytosol] + H+ [cytosol] | several | - | - | -
beta-glucuronidase reaction product export Dihydroxyvoriconazole, periplasmatic | Dihydroxyvoriconazole [cytosol] -> Dihydroxyvoriconazole [periplasm] | several | - | - | -
Dihydroxyvoriconazole diffusion extracellular to periplasm | Dihydroxyvoriconazole [extracellular space] <-> Dihydroxyvoriconazole [periplasm] | several | - | - | -
2-deoxy-D-ribose diffusion extracellular to periplasm | 2-deoxy-D-ribose [extracellular space] <-> 2-deoxy-D-ribose [periplasm] | several | - | - | -
Deoxyribose transport via ABC system, periplasmatic | ATP [cytosol] + 2-deoxy-D-ribose [periplasm] + H2O [cytosol] -> ADP [cytosol] + 2-deoxy-D-ribose [cytosol] + H+ [cytosol] + phosphate [cytosol] | several | - | - | -
Deoxyuridine diffusion extracellular to periplasm | Deoxyuridine [extracellular space] <-> Deoxyuridine [periplasm] | several | - | - | -
deoxyuridine transport in via proton symport, periplasmatic | Deoxyuridine [periplasm] + H+ [periplasm] -> Deoxyuridine [cytosol] + H+ [cytosol] | several | - | - | -
Dextrorphan O-Glucuronide diffusion extracellular to periplasm | Dextrorphan O-Glucuronide [extracellular space] <-> Dextrorphan O-Glucuronide [periplasm] | several | - | - | -
Glucuronate transport in via proton symport Dextrorphan O-Glucuronide, periplasmatic | Dextrorphan O-Glucuronide [periplasm] + H+ [periplasm] -> Dextrorphan O-Glucuronide [cytosol] + H+ [cytosol] | several | - | - | -
beta-glucuronidase reaction product export Dextrorphan, periplasmatic | Dextrorphan [cytosol] -> Dextrorphan [periplasm] | several | - | - | -
Dextrorphan diffusion extracellular to periplasm | Dextrorphan [extracellular space] <-> Dextrorphan [periplasm] | several | - | - | -
Efavirenz Glucuronide diffusion extracellular to periplasm | Efavirenz Glucuronide [extracellular space] <-> Efavirenz Glucuronide [periplasm] | several | - | - | -
Glucuronate transport in via proton symport Efavirenz Glucuronide, periplasmatic | Efavirenz Glucuronide [periplasm] + H+ [periplasm] -> Efavirenz Glucuronide [cytosol] + H+ [cytosol] | several | - | - | -
beta-glucuronidase reaction product export Efavirenz, periplasmatic | Efavirenz [cytosol] -> Efavirenz [periplasm] | several | - | - | -
Efavirenz diffusion extracellular to periplasm | Efavirenz [extracellular space] <-> Efavirenz [periplasm] | several | - | - | -
Eltrombopag Glucuronide (M2) diffusion extracellular to periplasm | Eltrombopag Glucuronide (M2) [extracellular space] <-> Eltrombopag Glucuronide (M2) [periplasm] | several | - | - | -
Glucuronate transport in via proton symport Eltrombopag Glucuronide (M2), periplasmatic | Eltrombopag Glucuronide (M2) [periplasm] + H+ [periplasm] -> Eltrombopag Glucuronide (M2) [cytosol] + H+ [cytosol] | several | - | - | -
Eltrombopag M3 (Glucuronide Conjugate) diffusion extracellular to periplasm | Eltrombopag M3 (Glucuronide Conjugate) [extracellular space] <-> Eltrombopag M3 (Glucuronide Conjugate) [periplasm] | several | - | - | -
Glucuronate transport in via proton symport Eltrombopag M3 (Glucuronide Conjugate), periplasmatic | Eltrombopag M3 (Glucuronide Conjugate) [periplasm] + H+ [periplasm] -> Eltrombopag M3 (Glucuronide Conjugate) [cytosol] + H+ [cytosol] | several | - | - | -
Eltrombopag M4 (Glucuronide Conjugate) diffusion extracellular to periplasm | Eltrombopag M4 (Glucuronide Conjugate) [extracellular space] <-> Eltrombopag M4 (Glucuronide Conjugate) [periplasm] | several | - | - | -
Glucuronate transport in via proton symport Eltrombopag M4 (Glucuronide Conjugate), periplasmatic | Eltrombopag M4 (Glucuronide Conjugate) [periplasm] + H+ [periplasm] -> Eltrombopag M4 (Glucuronide Conjugate) [cytosol] + H+ [cytosol] | several | - | - | -
beta-glucuronidase reaction product export Eltrombopag, periplasmatic | Eltrombopag [cytosol] -> Eltrombopag [periplasm] | several | - | - | -
Eltrombopag diffusion extracellular to periplasm | Eltrombopag [extracellular space] <-> Eltrombopag [periplasm] | several | - | - | -
17beta-estradiol 3-glucosiduronic acid diffusion extracellular to periplasm | 17beta-estradiol 3-glucosiduronic acid [extracellular space] <-> 17beta-estradiol 3-glucosiduronic acid [periplasm] | several | - | - | -
Glucuronate transport in via proton symport estradiol-17-glucuronide, periplasmatic | 17beta-estradiol 3-glucosiduronic acid [periplasm] + H+ [periplasm] -> 17beta-estradiol 3-glucosiduronic acid [cytosol] + H+ [cytosol] | several | - | - | -
beta-glucuronidase reaction product export estradiol, periplasmatic | Estradiol c [cytosol] -> Estradiol c [periplasm] | several | - | - | -
estradiol diffusion extracellular to periplasm | Estradiol c [extracellular space] <-> Estradiol c [periplasm] | several | - | - | -
16-Glucuronide-estriol diffusion extracellular to periplasm | 16-Glucuronide-estriol [extracellular space] <-> 16-Glucuronide-estriol [periplasm] | several | - | - | -
Glucuronate transport in via proton symport estriol-16-glucuronide, periplasmatic | 16-Glucuronide-estriol [periplasm] + H+ [periplasm] -> 16-Glucuronide-estriol [cytosol] + H+ [cytosol] | several | - | - | -
beta-glucuronidase reaction product export estriol, periplasmatic | Estriol c [cytosol] -> Estriol c [periplasm] | several | - | - | -
estriol diffusion extracellular to periplasm | Estriol c [extracellular space] <-> Estriol c [periplasm] | several | - | - | -
estrone 3-glucosiduronic acid diffusion extracellular to periplasm | estrone 3-glucosiduronic acid [extracellular space] <-> estrone 3-glucosiduronic acid [periplasm] | several | - | - | -
Glucuronate transport in via proton symport Estrone-3-glucuronide, periplasmatic | estrone 3-glucosiduronic acid [periplasm] + H+ [periplasm] -> estrone 3-glucosiduronic acid [cytosol] + H+ [cytosol] | several | - | - | -
estrone diffusion extracellular to periplasm | Estrone cytosol [extracellular space] <-> Estrone cytosol [periplasm] | several | - | - | -
beta-glucuronidase reaction product export estrone, periplasmatic | Estrone cytosol [cytosol] -> Estrone cytosol [periplasm] | several | - | - | -
etha[c] diffusion extracellular to periplasm | Ethanolamine [extracellular space] <-> Ethanolamine [periplasm] | several | - | - | -
Ethanolamine transport in via proton symport, periplasmatic | Ethanolamine [periplasm] + H+ [periplasm] -> Ethanolamine [cytosol] + H+ [cytosol] | several | - | - | -
ethanol diffusion extracellular to periplasm | Ethanol [extracellular space] <-> Ethanol [periplasm] | several | - | - | -
ethanol reversible transport via proton symport, periplasmatic | Ethanol [periplasm] + H+ [periplasm] <-> Ethanol [cytosol] + H+ [cytosol] | several | - | - | -
Ezetimibe Glucuronide diffusion extracellular to periplasm | Ezetimibe Glucuronide [extracellular space] <-> Ezetimibe Glucuronide [periplasm] | several | - | - | -
Glucuronate transport in via proton symport Ezetimibe Glucuronide, periplasmatic | Ezetimibe Glucuronide [periplasm] + H+ [periplasm] -> Ezetimibe Glucuronide [cytosol] + H+ [cytosol] | several | - | - | -
beta-glucuronidase reaction product export Ezetimibe, periplasmatic | Ezetimibe [cytosol] -> Ezetimibe [periplasm] | several | - | - | -
Ezetimibe diffusion extracellular to periplasm | Ezetimibe [extracellular space] <-> Ezetimibe [periplasm] | several | - | - | -
5-Fluorocytosine diffusion extracellular to periplasm | 5-Fluorocytosine [extracellular space] <-> 5-Fluorocytosine [periplasm] | several | - | - | -
5-fluorocytosine transport via Faciliated Diffusion, periplasmatic | 5-Fluorocytosine [periplasm] <-> 5-Fluorocytosine [cytosol] | several | - | - | -
Fe2+ diffusion extracellular to periplasm | Fe2+ [extracellular space] <-> Fe2+ [periplasm] | several | - | - | -
iron (II) transport via ABC system, periplasmatic | ATP [cytosol] + Fe2+ [periplasm] + H2O [cytosol] -> ADP [cytosol] + Fe2+ [cytosol] + H+ [cytosol] + phosphate [cytosol] | several | - | - | -
Fe3+ diffusion extracellular to periplasm | Fe3+ [extracellular space] <-> Fe3+ [periplasm] | several | - | - | -
iron (III) transport via ABC system, periplasmatic | ATP [cytosol] + Fe3+ [periplasm] + H2O [cytosol] -> ADP [cytosol] + Fe3+ [cytosol] + H+ [cytosol] + phosphate [cytosol] | several | 3.6.3.30 | - | -
Ferrichrome diffusion extracellular to periplasm | Ferrichrome [extracellular space] <-> Ferrichrome [periplasm] | several | - | - | -
Ferrichrome transport via ABC module, periplasmatic | ATP [cytosol] + Ferrichrome [periplasm] + H2O [cytosol] -> ADP [cytosol] + Ferrichrome [cytosol] + H+ [cytosol] + phosphate [cytosol] | several | 3.6.3.34 | - | -
Formate diffusion extracellular to periplasm | Formate [extracellular space] <-> Formate [periplasm] | several | - | - | -
formate transport in via proton symport, periplasmatic | Formate [periplasm] + H+ [periplasm] <-> Formate [cytosol] + H+ [cytosol] | several | - | - | -
D-Fructose diffusion extracellular to periplasm | D-Fructose [extracellular space] <-> D-Fructose [periplasm] | several | - | - | -
D-fructose transport via PEP:Pyr PTS, periplasmatic | D-Fructose [periplasm] + Phosphoenolpyruvate [cytosol] -> D-Fructose 1-phosphate [cytosol] + Pyruvate [cytosol] | several | - | - | -
L-Fucose 1-phosphate diffusion extracellular to periplasm | L-Fucose 1-phosphate [extracellular space] <-> L-Fucose 1-phosphate [periplasm] | several | - | - | -
Fucose 1-phosphate transport via phosphate antiport, periplasmatic | L-Fucose 1-phosphate [periplasm] + 2 phosphate [cytosol] <-> L-Fucose 1-phosphate [cytosol] + 2 phosphate [periplasm] | several | - | - | -
L-fucose diffusion extracellular to periplasm | L-fucose [extracellular space] <-> L-fucose [periplasm] | several | - | - | -
L-fucose transport via proton symport (2 per proton), periplasmatic | 2 L-fucose [periplasm] + H+ [periplasm] <-> 2 L-fucose [cytosol] + H+ [cytosol] | several | - | - | -
Fumarate diffusion extracellular to periplasm | Fumarate [extracellular space] <-> Fumarate [periplasm] | several | - | - | -
Fumarate transport via proton symport (2 H), periplasmatic | Fumarate [periplasm] + 2 H+ [periplasm] -> Fumarate [cytosol] + 2 H+ [cytosol] | several | - | - | -
fumarate reversible transport via symport, periplasmatic | Fumarate [periplasm] + H+ [periplasm] <-> Fumarate [cytosol] + H+ [cytosol] | several | - | - | -
fluvstatin-glucuronide diffusion extracellular to periplasm | fluvstatin-glucuronide [extracellular space] <-> fluvstatin-glucuronide [periplasm] | several | - | - | -
Glucuronate transport in via proton symport fluvstatin-glucuronide, periplasmatic | fluvstatin-glucuronide [periplasm] + H+ [periplasm] -> fluvstatin-glucuronide [cytosol] + H+ [cytosol] | several | - | - | -
des-isopropyl-dihydro-fluvastatin-tetranor-glucuronide diffusion extracellular to periplasm | des-isopropyl-dihydro-fluvastatin-tetranor-glucuronide [extracellular space] <-> des-isopropyl-dihydro-fluvastatin-tetranor-glucuronide [periplasm] | several | - | - | -
Glucuronate transport in via proton symport des-isopropyl-dihydro-fluvastatin-tetranor-glucuronide, periplasmatic | des-isopropyl-dihydro-fluvastatin-tetranor-glucuronide [periplasm] + H+ [periplasm] -> des-isopropyl-dihydro-fluvastatin-tetranor-glucuronide [cytosol] + H+ [cytosol] | several | - | - | -
beta-glucuronidase reaction product export des-isopropyl-dihydro-fluvastatin-tetranor, periplasmatic | des-isopropyl-dihydro-fluvastatin-tetranor [cytosol] -> des-isopropyl-dihydro-fluvastatin-tetranor [periplasm] | several | - | - | -
des-isopropyl-dihydro-fluvastatin-tetranor diffusion extracellular to periplasm | des-isopropyl-dihydro-fluvastatin-tetranor [extracellular space] <-> des-isopropyl-dihydro-fluvastatin-tetranor [periplasm] | several | - | - | -
beta-glucuronidase reaction product export fluvastatin, periplasmatic | fluvastatin [cytosol] -> fluvastatin [periplasm] | several | - | - | -
fluvastatin diffusion extracellular to periplasm | fluvastatin [extracellular space] <-> fluvastatin [periplasm] | several | - | - | -
D-Glucose 6-phosphate diffusion extracellular to periplasm | D-Glucose 6-phosphate [extracellular space] <-> D-Glucose 6-phosphate [periplasm] | several | - | - | -
Glucose-6-phosphate transport via phosphate antiport, periplasmatic | D-Glucose 6-phosphate [periplasm] + 2 phosphate [cytosol] -> D-Glucose 6-phosphate [cytosol] + 2 phosphate [periplasm] | several | - | - | -
D-Galactonate diffusion extracellular to periplasm | D-Galactonate [extracellular space] <-> D-Galactonate [periplasm] | several | - | - | -
D-galactonate transport via proton symport, reversible, periplasmatic | D-Galactonate [periplasm] + H+ [periplasm] <-> D-Galactonate [cytosol] + H+ [cytosol] | several | - | - | -
D-Galactarate diffusion extracellular to periplasm | D-Galactarate [extracellular space] <-> D-Galactarate [periplasm] | several | - | - | -
galactarate transport in via proton symport, periplasmatic | D-Galactarate [periplasm] + H+ [periplasm] <-> D-Galactarate [cytosol] + H+ [cytosol] | several | - | - | -
galactitol diffusion extracellular to periplasm | galactitol [extracellular space] <-> galactitol [periplasm] | several | - | - | -
Galactitol transport via PEP:Pyr PTS, periplasmatic | galactitol [periplasm] + Phosphoenolpyruvate [cytosol] -> Galactitol 1-phosphate [cytosol] + Pyruvate [cytosol] | several | - | - | -
galacturonate transport in via proton symport, periplasmatic | D-Galacturonate [cytosol] + H+ [cytosol] <-> D-Galacturonate [periplasm] + H+ [periplasm] | several | - | - | -
D-Galacturonate diffusion extracellular to periplasm | D-Galacturonate [extracellular space] <-> D-Galacturonate [periplasm] | several | - | - | -
D-Galactose diffusion extracellular to periplasm | D-Galactose [extracellular space] <-> D-Galactose [periplasm] | several | - | - | -
D-galactose transport via ABC system, periplasmatic | ATP [cytosol] + D-Galactose [periplasm] + H2O [cytosol] -> ADP [cytosol] + D-Galactose [cytosol] + H+ [cytosol] + phosphate [cytosol] | several | 3.6.3.17 | - | -
D-Galactose Transport via Proton Symport, periplasmatic | D-Galactose [periplasm] + 2 H+ [periplasm] <-> D-Galactose [cytosol] + 2 H+ [cytosol] | several | - | - | -
D-Glucosamine diffusion extracellular to periplasm | D-Glucosamine [extracellular space] <-> D-Glucosamine [periplasm] | several | - | - | -
D-glucosamine transport via PEP:Pyr PTS, periplasmatic | D-Glucosamine [periplasm] + Phosphoenolpyruvate [cytosol] -> D-Glucosamine 6-phosphate [cytosol] + Pyruvate [cytosol] | several | - | - | -
glucosamine transport (proton symport), periplasmatic | D-Glucosamine [periplasm] + H+ [periplasm] <-> D-Glucosamine [cytosol] + H+ [cytosol] | several | - | - | -
gamma-butyrobetaine transport, periplasmatic | gamma-butyrobetaine [cytosol] -> gamma-butyrobetaine [periplasm] | several | - | - | -
glycolaldehyde diffusion extracellular to periplasm | glycolaldehyde [extracellular space] <-> glycolaldehyde [periplasm] | several | - | - | -
Glycoaldehydye reversible transport, periplasmatic | glycolaldehyde [periplasm] <-> glycolaldehyde [cytosol] | several | - | - | -
glucuronide-conjugate of 3-methoxy-acetaminophen diffusion extracellular to periplasm | glucuronide-conjugate of 3-methoxy-acetaminophen [extracellular space] <-> glucuronide-conjugate of 3-methoxy-acetaminophen [periplasm] | several | - | - | -
Glucuronate transport in via proton symport glucuronide-conjugate of 3-methoxy-acetaminophen, periplasmatic | glucuronide-conjugate of 3-methoxy-acetaminophen [periplasm] + H+ [periplasm] -> glucuronide-conjugate of 3-methoxy-acetaminophen [cytosol] + H+ [cytosol] | several | - | - | -
D-gluconate diffusion extracellular to periplasm | D-gluconate [extracellular space] <-> D-gluconate [periplasm] | several | - | - | -
D-gluconate transport via proton symport, reversible, periplasmatic | D-gluconate [periplasm] + H+ [periplasm] <-> D-gluconate [cytosol] + H+ [cytosol] | several | - | - | -
D-glucarate(2-) diffusion extracellular to periplasm | D-glucarate(2-) [extracellular space] <-> D-glucarate(2-) [periplasm] | several | - | - | -
glucarate transport in via proton symport, periplasmatic | D-glucarate(2-) [periplasm] + H+ [periplasm] <-> D-glucarate(2-) [cytosol] + H+ [cytosol] | several | - | - | -
D-glucuronate diffusion extracellular to periplasm | D-glucuronate [extracellular space] <-> D-glucuronate [periplasm] | several | - | - | -
glucuronate transport in via proton symport, periplasmatic | D-glucuronate [periplasm] + H+ [periplasm] <-> D-glucuronate [cytosol] + H+ [cytosol] | several | - | - | -
D-glucose diffusion extracellular to periplasm | D-glucose [extracellular space] <-> D-glucose [periplasm] | several | - | - | -
D-glucose transport via ABC system, periplasmatic | ATP [cytosol] + D-glucose [periplasm] + H2O [cytosol] -> ADP [cytosol] + D-glucose [cytosol] + H+ [cytosol] + phosphate [cytosol] | several | 3.6.3.17 | - | -
D-glucose transport via PEP:Pyr PTS, periplasmatic | D-glucose [periplasm] + Phosphoenolpyruvate [cytosol] -> D-Glucose 6-phosphate [cytosol] + Pyruvate [cytosol] | several | - | - | -
D-glucose transport in via proton symport, periplasmatic | D-glucose [periplasm] + H+ [periplasm] -> D-glucose [cytosol] + H+ [cytosol] | several | - | - | -
L-glutamine diffusion extracellular to periplasm | L-glutamine [extracellular space] <-> L-glutamine [periplasm] | several | - | - | -
L-glutamine transport via ABC system, periplasmatic | ATP [cytosol] + L-glutamine [periplasm] + H2O [cytosol] -> ADP [cytosol] + L-glutamine [cytosol] + H+ [cytosol] + phosphate [cytosol] | several | 3.6.3.21 | - | -
Galantamine Glucuronide diffusion extracellular to periplasm | Galantamine Glucuronide [extracellular space] <-> Galantamine Glucuronide [periplasm] | several | - | - | -
Glucuronate transport in via proton symport Galantamine Glucuronide, periplasmatic | Galantamine Glucuronide [periplasm] + H+ [periplasm] -> Galantamine Glucuronide [cytosol] + H+ [cytosol] | several | - | - | -
beta-glucuronidase reaction product export Galantamine, periplasmatic | Galantamine [cytosol] -> Galantamine [periplasm] | several | - | - | -
Galantamine diffusion extracellular to periplasm | Galantamine [extracellular space] <-> Galantamine [periplasm] | several | - | - | -
L-glutamate diffusion extracellular to periplasm | L-glutamate [extracellular space] <-> L-glutamate [periplasm] | several | - | - | -
L-glutamate transport via ABC system, periplasmatic | ATP [cytosol] + L-glutamate [periplasm] + H2O [cytosol] -> ADP [cytosol] + L-glutamate [cytosol] + H+ [cytosol] + phosphate [cytosol] | several | 3.6.3.21 | - | -
L-glutamate transport via proton symport, reversible, periplasmatic | L-glutamate [periplasm] + H+ [periplasm] <-> L-glutamate [cytosol] + H+ [cytosol] | several | - | - | -
Major Facilitator (Mfs) Tcdb:2.A.18.6.3, periplasmatic | L-glutamate [periplasm] + Sodium [periplasm] -> L-glutamate [cytosol] + Sodium [cytosol] | several | - | - | -